iAF692-pyruvate (desmondlun/MOST): Cofactor and Prosthetic Group Biosynthesis
Organism: an organism or community that the file does not name
48 reactions.
The model file names no subsystems; reactions are grouped by the subsystem or pathway that their identifiers have in BiGG, VMH, KEGG or MetaCyc, so a group may be only a fragment of its pathway.

1. quinolinate synthase (QULNS), EC 2.5.1.72
   Dihydroxyacetone phosphate + Iminoaspartate → 2 H2O + Phosphate + Quinolinate  (cytosol)

2. nicotinate-nucleotide diphosphorylase carboxylating (NNDPR), EC 2.4.2.19
   2 H+ + 5-Phospho-alpha-D-ribose 1-diphosphate + Quinolinate → CO2 + Nicotinate D-ribonucleotide + Diphosphate  (cytosol)

3. Adenosyl cobinamide phosphate guanyltransferase (ACBIPGT), EC 2.7.7.62
   Adenosyl cobinamide phosphate + GTP + H+ → Adenosine-GDP-cobinamide + Diphosphate  (cytosol)

4. 3-methyl-2-oxobutanoate hydroxymethyltransferase (MOHMT), EC 2.1.2.11
   3-Methyl-2-oxobutanoate + H2O + 5 10-Methylenetetrahydrofolate → 2-Dehydropantoate + 5 6 7 8-Tetrahydrofolate  (cytosol)

5. 2-dehydropantoate 2-reductase (DPR), EC 1.1.1.169
   2-Dehydropantoate + H+ + NADPH → NADP+ + R -Pantoate  (cytosol)

6. pantothenate synthase (PANTS), EC 6.3.2.1
   beta-Alanine + ATP + R -Pantoate → AMP + H+ + R -Pantothenate + Diphosphate  (cytosol)

7. pantothenate kinase (PNTK), EC 2.7.1.33
   ATP + R -Pantothenate → D-4 -Phosphopantothenate + ADP + H+  (cytosol)

8. phosphopantothenate-cysteine ligase (PPNCL2), EC 6.3.2.5
   D-4 -Phosphopantothenate + CTP + L-Cysteine → N- R -4-Phosphopantothenoyl -L-cysteine + CMP + H+ + Diphosphate  (cytosol)

9. phosphopantothenoylcysteine decarboxylase (PPCDC), EC 4.1.1.36
   N- R -4-Phosphopantothenoyl -L-cysteine + H+ → CO2 + Pantetheine 4 -phosphate  (cytosol)

10. pantetheine-phosphate adenylyltransferase (PTPATi), EC 2.7.7.3
   ATP + H+ + Pantetheine 4 -phosphate → Dephospho-CoA + Diphosphate  (cytosol)

11. dephospho-CoA kinase (DPCOAK), EC 2.7.1.24
   ATP + Dephospho-CoA → ADP + CoA + H+  (cytosol)

12. dihydrofolate reductase (DHFR), EC 1.5.1.3
   7 8-Dihydrofolate + H+ + NADPH ⇌ NADP+ + 5 6 7 8-Tetrahydrofolate  (cytosol)

13. Cobinamide adenyltransferase (CBIAT), EC 2.5.1.17
   ATP + Cobinamide + H+ ⇌ Adenosyl cobinamide + Inorganic triphosphate  (cytosol)

14. Dihydroneopterin monophosphate dephosphorylase (DNMPPA), EC 3.6.1, 3.6.1.-
   Dihydroneopterin monophosphate + H2O → Dihydroneopterin + Phosphate  (cytosol)

15. hydroxyethylthiazole kinase (HETZK), EC 2.7.1.50
   4-Methyl-5- 2-hydroxyethyl -thiazole + ATP → 4-Methyl-5- 2-phosphoethyl -thiazole + ADP + H+  (cytosol)

16. thiamine-phosphate diphosphorylase (TMPPP), EC 2.5.1.3
   2-Methyl-4-amino-5-hydroxymethylpyrimidine diphosphate + 4-Methyl-5- 2-phosphoethyl -thiazole + H+ → Diphosphate + Thiamin monophosphate  (cytosol)

17. nicotinamide-nucleotide adenylyltransferase (NMNAT), EC 2.7.7.1, 2.7.7.18
   ATP + H+ + NMN → NAD+ + Diphosphate  (cytosol)

18. glutathione oxidoreductase (GTHOr), EC 1.8.1.7
   Oxidized glutathione + H+ + NADPH ⇌ 2 Reduced glutathione + NADP+  (cytosol)

19. 6-hydroxymethyl-dihydropterin pyrophosphokinase (HPPK2), EC 2.7.6.3
   6-hydroxymethyl dihydropterin + ATP → 6-hydroxymethyl-dihydropterin pyrophosphate + AMP + H+  (cytosol)

20. dihydropteroate synthase (DHPS2), EC 2.5.1.15
   4-Aminobenzoate + 6-hydroxymethyl-dihydropterin pyrophosphate → Dihydropteroate + Diphosphate  (cytosol)

21. dihydrofolate synthase (DHFS), EC 6.3.2.12, 6.3.2.17
   ATP + Dihydropteroate + L-Glutamate → ADP + 7 8-Dihydrofolate + H+ + Phosphate  (cytosol)

22. _dimethylallyltranstransferase (DMATT), EC 2.5.1.1
   Dimethylallyl diphosphate + Isopentenyl diphosphate → Geranyl diphosphate + Diphosphate  (cytosol)

23. _geranyltranstransferase (GRTT), EC 2.5.1.10
   Geranyl diphosphate + Isopentenyl diphosphate → Farnesyl diphosphate + Diphosphate  (cytosol)

24. precorrin-2 C20-methyltransferase (CPC2MT), EC 2.1.1.151
   S-Adenosyl-L-methionine + cobalt-precorrin 2 → S-Adenosyl-L-homocysteine + cobalt-precorrin 3 + H+  (cytosol)

25. precorrin-3B C17-methyltransferase (CPC3MT), EC 2.1.1.131
   S-Adenosyl-L-methionine + cobalt-precorrin 3 → S-Adenosyl-L-homocysteine + cobalt-precorrin 4  (cytosol)

26. thiazole phosphate synthesis (THZPSN)
   ATP + L-Cysteine + 1-deoxy-D-xylulose 5-phosphate + L-Tyrosine → 4-Hydroxy-benzyl alcohol + 4-Methyl-5- 2-phosphoethyl -thiazole + L-Alanine + AMP + CO2 + H+ + H2O + Diphosphate  (cytosol)

27. 8-amino-7-oxononanoate synthase (AOXSr), EC 2.3.1.47
   L-Alanine + H+ + Pimeloyl-CoA ⇌ 8-Amino-7-oxononanoate + CO2 + CoA  (cytosol)

28. adenosylmethionine-8-amino-7-oxononanoate transaminase (AMAOTr), EC 2.6.1.62
   8-Amino-7-oxononanoate + S-Adenosyl-L-methionine ⇌ S-Adenosyl-4-methylthio-2-oxobutanoate + 7 8-Diaminononanoate  (cytosol)

29. NAD kinase (NADK), EC 2.7.1.23
   ATP + NAD+ → ADP + H+ + NADP+  (cytosol)

30. aspartate 1-decarboxylase (ASP1DC), EC 4.1.1.11, 4.1.1.15
   L-Aspartate + H+ → beta-Alanine + CO2  (cytosol)

31. NAD synthase nh3 (NADS1), EC 6.3.1.5, 6.3.5.1
   ATP + Deamino-NAD+ + Ammonium → AMP + H+ + NAD+ + Diphosphate  (cytosol)

32. pyrimidine phosphatase (PMDPHT), EC 3.1.3.-, 3.1.3.104
   5-Amino-6- 5 -phosphoribitylamino uracil + H2O → 4- 1-D-Ribitylamino -5-aminouracil + Phosphate  (cytosol)

33. riboflavin synthase (RBFSa), EC 2.5.1.78, 2.5.1.9
   4- 1-D-Ribitylamino -5-aminouracil + 3 4-dihydroxy-2-butanone 4-phosphate → 6 7-Dimethyl-8- 1-D-ribityl lumazine + 2 H2O + Phosphate  (cytosol)

34. riboflavin synthase (RBFSb), EC 2.5.1.9
   2 6 7-Dimethyl-8- 1-D-ribityl lumazine → 4- 1-D-Ribitylamino -5-aminouracil + Riboflavin  (cytosol)

35. adenosylcobyric acid synthase glutamine-hydrolysing (ADCYRS), EC 6.3.5.10
   Adenosyl cobyrinate diamide + 4 ATP + 4 L-Glutamine + 4 H2O → adenosyl-cobyric acid + 4 ADP + 4 L-Glutamate + 4 H+ + 4 Phosphate  (cytosol)

36. Glutamyl-tRNA synthetase (GLUTRS), EC 6.1.1, 6.1.1.17, 6.1.1.24
   ATP + L-Glutamate + tRNA Glu → AMP + L-Glutamyl-tRNA Glu + Diphosphate  (cytosol)

37. glutamyl-tRNA reductase (GLUTRR), EC 1.2.1.70
   L-Glutamyl-tRNA Glu + H+ + NADPH → L-Glutamate 1-semialdehyde + NADP+ + tRNA Glu  (cytosol)

38. biotin synthase (BTS3r), EC 2.8.1.6
   Dethiobiotin + 2 Sulfur ⇌ Biotin + Hydrogen sulfide  (cytosol)

39. hydroxymethylpyrimidine kinase ATP (HMPK1), EC 2.7.1.49
   4-Amino-5-hydroxymethyl-2-methylpyrimidine + ATP → 4-Amino-2-methyl-5-phosphomethylpyrimidine + ADP + H+  (cytosol)

40. phosphomethylpyrimidine kinase (PMPK), EC 2.7.4.7
   4-Amino-2-methyl-5-phosphomethylpyrimidine + ATP → 2-Methyl-4-amino-5-hydroxymethylpyrimidine diphosphate + ADP  (cytosol)

41. precorrin-6A reductase (CPC6R), EC 1.3.1.54
   cobalt-precorrin 6 + H+ + NADPH → cobalt-dihydro-precorrin 6 + NADP+  (cytosol)

42. porphobilinogen synthase (PPBNGS), EC 4.2.1.24
   2 5-Amino-4-oxopentanoate → H+ + 2 H2O + Porphobilinogen  (cytosol)

43. hydroxymethylbilane synthase (HMBS), EC 2.5.1.61, 4.3.1.8
   H2O + 4 Porphobilinogen → Hydroxymethylbilane + 4 Ammonium  (cytosol)

44. uroporphyrinogen-III synthase (UPP3S), EC 4.2.1.75
   Hydroxymethylbilane → H2O + Uroporphyrinogen III  (cytosol)

45. uroporphyrinogen methyltransferase (UPP3MT), EC 2.1.1.107
   2 S-Adenosyl-L-methionine + Uroporphyrinogen III → 2 S-Adenosyl-L-homocysteine + dihydrosirohydrochlorin + H+  (cytosol)

46. sirohydrochlorin dehydrogenase NAD (SHCHD2), EC 1.3.1.76
   dihydrosirohydrochlorin + NAD+ → H+ + NADH + sirohydrochlorin  (cytosol)

47. sirohydrochlorin ferrochetalase (SHCHF), EC 4.99.1.4
   Fe2+ + sirohydrochlorin → 3 H+ + Siroheme  (cytosol)

48. 3 4-Dihydroxy-2-butanone-4-phosphate synthase (DB4PS), EC 4.1.99.12
   D-Ribulose 5-phosphate → 3 4-dihydroxy-2-butanone 4-phosphate + Formate + H+  (cytosol)